One subsystem of miBC2022_Anaerocaecibacter_muris_CLA_AA_M11-draft (thh32/MiMiC2), a genome-scale metabolic model of an organism or community that the file does not name: 6 reactions and 5 genes.

- Phosphoenolpyruvate + UDP-N-acetylglucosamine -> Phosphate + UDP-N-acetylglucosamine enolpyruvate in the cytosol. Phosphoenolpyruvate:UDP-N-acetyl-D-glucosamine 1-carboxyvinyl-transferase (EC 2.5.1.7), encoded by NODE_2_length_399085_cov_448.486211_394061_395311. KEGG R00660; MetaNetX MNXR105032.
- H+ + NADH + UDP-N-acetylglucosamine enolpyruvate -> NAD + UDP-MurNAc in the cytosol. UDP-N-acetylmuramate:NADP+ oxidoreductase (EC 1.3.1.98, 1.1.1.158), encoded by NODE_9_length_69915_cov_456.240528_11966_11121. MetaNetX MNXR108012.
- ATP + L-Alanine + UDP-MurNAc -> H+ + ADP + Phosphate + UDP-N-acetylmuramoyl-L-alanine in the cytosol. UDP-N-acetylmuramate:L-alanine ligase (ADP-forming) (EC 6.3.2.8), encoded by NODE_2_length_399085_cov_448.486211_76978_75749. MetaNetX MNXR105039.
- H+ + NADPH + UDP-N-acetylglucosamine enolpyruvate -> NADP + UDP-MurNAc in the cytosol. UDP-N-acetylmuramate:NADP+ oxidoreductase (EC 1.3.1.98, 1.1.1.158), encoded by NODE_9_length_69915_cov_456.240528_11966_11121. MetaNetX MNXR105041.
- ATP + 2 D-Alanine -> H+ + ADP + Phosphate + Ala-Ala in the cytosol. D-AlanineD-Alanine ligase (ADP-forming) (EC 6.3.2.4), encoded by NODE_1_length_400106_cov_444.264081_11310_12332. KEGG R01150; MetaNetX MNXR95678.
- ATP + L-Lysine + UDP-N-acetylmuramoyl-L-alanyl-D-glutamate -> H+ + ADP + Phosphate + UDP-N-acetylmuramoyl-L-alanyl-D-glutamyl-L-lysine in the cytosol. UDP-N-acetylmuramoyl-L-alanyl-D-glutamate:L-lysine gamma-ligase (ADP-forming) (EC 6.3.2.7), encoded by NODE_2_length_399085_cov_448.486211_366411_367802.

Subsystem: UDP-N-acetylmuramoyl-pentapeptide biosynthesis II (lysine-containing)